Pentose phosphate pathway in Shewanella sp. S7
Subsystem of Shewanella_sp_S7_bc7_testmultiplegenomes (TheMEMOLab/SalmonMicrobialGenomeAtlas_SMGA), a genome-scale metabolic model of Shewanella sp. S7. It holds 21 reactions and 20 genes.

1. Deoxyribokinase, EC 2.7.1.15
   ATP + 2-deoxy-D-ribose => 2-deoxy-D-ribose 5-phosphate(2-) + ADP + H+  (cytosol)
   Genes: Shewanella_sp._S7_bc7__testmultiplegenomes.RAST.CDS.1753 or Shewanella_sp._S7_bc7__testmultiplegenomes.RAST.CDS.309 or Shewanella_sp._S7_bc7__testmultiplegenomes.RAST.CDS.306

2. 2-Deoxy-D-ribose-5-phosphate acetaldehyde-lyase
   2-deoxy-D-ribose 5-phosphate(2-) <=> Acetaldehyde + Glyceraldehyde 3-phosphate  (cytosol)
   Genes: Shewanella_sp._S7_bc7__testmultiplegenomes.RAST.CDS.1402

3. 2-dehydro-3-deoxy-D-gluconate-6-phosphate
   2-Dehydro-3-deoxy-D-gluconate 6-phosphate <=> Glyceraldehyde 3-phosphate + Pyruvate  (cytosol)
   Genes: Shewanella_sp._S7_bc7__testmultiplegenomes.RAST.CDS.194

4. Transaldolase, EC 2.2.1.2
   Glyceraldehyde 3-phosphate + Sedoheptulose 7-phosphate <=> D-Erythrose 4-phosphate + D-Fructose 6-phosphate  (cytosol)
   Genes: Shewanella_sp._S7_bc7__testmultiplegenomes.RAST.CDS.3759

5. Sedoheptulose 1,7-bisphosphate D-glyceraldehyde-3-phosphate-lyase, EC 4.1.2, 4.1.2.13
   Sedoheptulose 1,7-bisphosphate <=> Dihydroxyacetone phosphate + D-Erythrose 4-phosphate  (cytosol)
   Genes: Shewanella_sp._S7_bc7__testmultiplegenomes.RAST.CDS.3524

6. Transketolase, EC 2.2.1.1
   D-Erythrose 4-phosphate + D-xylulose 5-phosphate(2-) <=> D-Fructose 6-phosphate + Glyceraldehyde 3-phosphate  (cytosol)
   Genes: Shewanella_sp._S7_bc7__testmultiplegenomes.RAST.CDS.3520

7. Transketolase, EC 2.2.1.1
   alpha-D-Ribose 5-phosphate + D-xylulose 5-phosphate(2-) <=> Glyceraldehyde 3-phosphate + Sedoheptulose 7-phosphate  (cytosol)
   Genes: Shewanella_sp._S7_bc7__testmultiplegenomes.RAST.CDS.3520

8. 2-Deoxy-D-Ribose 1-Phosphate 1, 5-Phosphomutase Ec:5.4.2.7
   2-Deoxy-D-ribose 1-phosphate <=> 2-deoxy-D-ribose 5-phosphate(2-)  (cytosol)
   Genes: Shewanella_sp._S7_bc7__testmultiplegenomes.RAST.CDS.1400

9. D-Glucono-1,5-lactone lactonohydrolase
   Gluconolactone + H2O <=> D-gluconate + H+  (cytosol)
   Genes: Shewanella_sp._S7_bc7__testmultiplegenomes.RAST.CDS.4064

10. gluconokinase, EC 2.7.1.12
   ATP + D-gluconate => 6-Phospho-D-gluconate + ADP + H+  (cytosol)
   Genes: Shewanella_sp._S7_bc7__testmultiplegenomes.RAST.CDS.2232

11. 6-phosphogluconate dehydratase, EC 4.2.1.12
   6-Phospho-D-gluconate => 2-Dehydro-3-deoxy-D-gluconate 6-phosphate + H2O  (cytosol)
   Genes: Shewanella_sp._S7_bc7__testmultiplegenomes.RAST.CDS.193

12. Phosphogluconate Dehydrogenase, EC 1.1.1.351, 1.1.1.44
   6-Phospho-D-gluconate + NADP+ => CO2 + NADPH + D-ribulose 5-phosphate(2-)  (cytosol)
   Genes: Shewanella_sp._S7_bc7__testmultiplegenomes.RAST.CDS.977 or Shewanella_sp._S7_bc7__testmultiplegenomes.RAST.CDS.977

13. Ribulose 5-Phosphate 3-Epimerase, EC 5.1.3.1
   D-ribulose 5-phosphate(2-) <=> D-xylulose 5-phosphate(2-)  (cytosol)
   Genes: Shewanella_sp._S7_bc7__testmultiplegenomes.RAST.CDS.2253

14. D-Xylulose 5-phosphate D-glyceraldehyde-3-phosphate-lyase
   phosphate + D-xylulose 5-phosphate(2-) => Acetyl phosphate + Glyceraldehyde 3-phosphate + H2O  (cytosol)
   Genes: Shewanella_sp._S7_bc7__testmultiplegenomes.RAST.CDS.3761

15. Ribose-5-Phosphate Isomerase, EC 5.3.1.6
   alpha-D-Ribose 5-phosphate <=> D-ribulose 5-phosphate(2-)  (cytosol)
   Genes: Shewanella_sp._S7_bc7__testmultiplegenomes.RAST.CDS.1539

16. phosphogluconate dehydrogenase, NAD-dependent
   6-Phospho-D-gluconate + NAD+ => CO2 + NADH + D-ribulose 5-phosphate(2-)  (cytosol)
   Genes: Shewanella_sp._S7_bc7__testmultiplegenomes.RAST.CDS.977

17. Glucose 6-Phosphate Dehydrogenase, EC 1.1.1.363, 1.1.1.49
   D-Glucose 6-phosphate + NADP+ <=> 6-phospho-D-glucono-1,5-lactone + H+ + NADPH  (cytosol)
   Genes: Shewanella_sp._S7_bc7__testmultiplegenomes.RAST.CDS.191

18. 6-Phosphogluconolactonase, EC 3.1.1.31
   6-phospho-D-glucono-1,5-lactone + H2O => 6-Phospho-D-gluconate + H+  (cytosol)
   Genes: Shewanella_sp._S7_bc7__testmultiplegenomes.RAST.CDS.192

19. Phosphopentomutase, EC 5.4.2, 5.4.2.2, 5.4.2.7
   alpha-D-Ribose 1-phosphate <=> alpha-D-Ribose 5-phosphate  (cytosol)
   Genes: Shewanella_sp._S7_bc7__testmultiplegenomes.RAST.CDS.1400

20. Phosphoribosylpyrophosphate Synthetase, EC 2.7.6.1
   ATP + alpha-D-Ribose 5-phosphate <=> AMP + H+ + 5-Phospho-alpha-D-ribose 1-diphosphate  (cytosol)
   Genes: Shewanella_sp._S7_bc7__testmultiplegenomes.RAST.CDS.1725 or Shewanella_sp._S7_bc7__testmultiplegenomes.RAST.CDS.761

21. Ribokinase, EC 2.7.1.15
   ATP + D-ribose => ADP + H+ + alpha-D-Ribose 5-phosphate  (cytosol)
   Genes: Shewanella_sp._S7_bc7__testmultiplegenomes.RAST.CDS.306 or Shewanella_sp._S7_bc7__testmultiplegenomes.RAST.CDS.309 or Shewanella_sp._S7_bc7__testmultiplegenomes.RAST.CDS.1753

Genes: Shewanella_sp._S7_bc7__testmultiplegenomes.RAST.CDS.1753, Shewanella_sp._S7_bc7__testmultiplegenomes.RAST.CDS.309, Shewanella_sp._S7_bc7__testmultiplegenomes.RAST.CDS.306, Shewanella_sp._S7_bc7__testmultiplegenomes.RAST.CDS.1402, Shewanella_sp._S7_bc7__testmultiplegenomes.RAST.CDS.194, Shewanella_sp._S7_bc7__testmultiplegenomes.RAST.CDS.193, Shewanella_sp._S7_bc7__testmultiplegenomes.RAST.CDS.3524, Shewanella_sp._S7_bc7__testmultiplegenomes.RAST.CDS.4064, Shewanella_sp._S7_bc7__testmultiplegenomes.RAST.CDS.191, Shewanella_sp._S7_bc7__testmultiplegenomes.RAST.CDS.977, Shewanella_sp._S7_bc7__testmultiplegenomes.RAST.CDS.2232, Shewanella_sp._S7_bc7__testmultiplegenomes.RAST.CDS.192, Shewanella_sp._S7_bc7__testmultiplegenomes.RAST.CDS.1400, Shewanella_sp._S7_bc7__testmultiplegenomes.RAST.CDS.1725, Shewanella_sp._S7_bc7__testmultiplegenomes.RAST.CDS.761, Shewanella_sp._S7_bc7__testmultiplegenomes.RAST.CDS.2253, Shewanella_sp._S7_bc7__testmultiplegenomes.RAST.CDS.1539, Shewanella_sp._S7_bc7__testmultiplegenomes.RAST.CDS.3759, Shewanella_sp._S7_bc7__testmultiplegenomes.RAST.CDS.3520, Shewanella_sp._S7_bc7__testmultiplegenomes.RAST.CDS.3761